Path2Models BMID000000141961: Pentose and glucuronate interconversions
Organism: Methanobacterium sp. (strain AL-21)
2 reactions and 6 genes.
The model assigns no subsystems; reactions are grouped by the KEGG pathway of their KEGG reaction, so a group may be only a fragment of its pathway. Arrows are two-way because the pipeline did not curate directions.

reaction | equation | compartment | EC | gene rule | PMID
MNXR37123_i: UTP:alpha-D-glucose-1-phosphate uridylyltransferase | H(+) + diphosphate(3-) + UDP-D-glucose(2-) ⇌ H(+) + UTP (3-) + alpha-D-glucose 1-phosphate(2-) | intracellular | 2.7.7.9 | Metbo_2084 or MetaCyc_GI5U_2124_MONOMER | -
MNXR24865_i: UDP-glucose:NAD+ 6-oxidoreductase | H2O + UDP-D-glucose(2-) + 2 NAD(+) ⇌ 3 H(+) + 2 NADH(2-) + UDP-alpha-D-glucuronate(3-) | intracellular | 1.1.1.22 | Metbo_0903 or MetaCyc_GI5U_893_MONOMER or MetaCyc_GI5U_930_MONOMER or MetaCyc_GI5U_939_MONOMER | -

Genes: Metbo_2084, MetaCyc_GI5U_2124_MONOMER, Metbo_0903, MetaCyc_GI5U_893_MONOMER, MetaCyc_GI5U_930_MONOMER, MetaCyc_GI5U_939_MONOMER